Cardiolipin Biosynthesis CL(i-14:0/19:0/21:0/22:0) (SMP0328190, PW333879)

Organism: Mus musculus
Category: Metabolite Pathway / Metabolic
Propagated by homology from PW247430

Description
Cardiolipin (CL) is an important component of the inner mitochondrial membrane where it constitutes about 20% of the total lipid composition. It is essential for the optimal function of numerous enzymes that are involved in mitochondrial energy metabolism (Wikipedia). Cardiolipin biosynthesis occurs mainly in the mitochondria, but there also exists an alternative synthesis route for CDP-diacylglycerol that takes place in the endoplasmic reticulum. This second route may supplement this pathway. All membrane-localized enzymes are coloured dark green in the image. First, dihydroxyacetone phosphate (or glycerone phosphate) from glycolysis is used by the cytosolic enzyme glycerol-3-phosphate dehydrogenase [NAD(+)] to synthesize sn-glycerol 3-phosphate. Second, the mitochondrial outer membrane enzyme glycerol-3-phosphate acyltransferase esterifies an acyl-group to the sn-1 position of sn-glycerol 3-phosphate to form 1-acyl-sn-glycerol 3-phosphate (lysophosphatidic acid or LPA). Third, the enzyme 1-acyl-sn-glycerol-3-phosphate acyltransferase converts LPA into phosphatidic acid (PA or 1,2-diacyl-sn-glycerol 3-phosphate) by esterifying an acyl-group to the sn-2 position of the glycerol backbone. PA is then transferred to the inner mitochondrial membrane to continue cardiolipin synthesis. Fourth, magnesium-dependent phosphatidate cytidylyltransferase catalyzes the conversion of PA into CDP-diacylglycerol. Fifth, CDP-diacylglycerol--glycerol-3-phosphate 3-phosphatidyltransferase synthesizes phosphatidylglycerophosphate (PGP). Sixth, phosphatidylglycerophosphatase and protein-tyrosine phosphatase dephosphorylates PGP to form phosphatidylglycerol (PG). Last, cardiolipin synthase catalyzes the synthesis of cardiolipin by transferring a phosphatidyl group from a second CDP-diacylglycerol to PG. It requires a divalent metal cation cofactor.

Proteins
Glycerol-3-phosphate dehydrogenase [NAD(+)], cytoplasmic (Gpd1, P13707); Glycerol-3-phosphate dehydrogenase [NAD(+)], cytoplasmic (Gpd1, Q5DTS5); 1-Acyl-sn-glycerol-3-phosphate acyltransferase epsilon (Agpat5, Q9D1E8); 1-acyl-sn-glycerol-3-phosphate acyltransferase epsilon (Agpat5, Q8CGN6); Phosphatidate cytidylyltransferase 2 (Cds2, Q99L43); Phosphatidate cytidylyltransferase 2 (Cds2, Q6NSU1); CDP-diacylglycerol--glycerol-3-phosphate 3-phosphatidyltransferase, mitochondrial (Pgs1, Q8BHF7); CDP-diacylglycerol--glycerol-3-phosphate 3-phosphatidyltransferase, mitochondrial (Pgs1, Q8R4R7); Phosphatidylglycerophosphatase and protein-tyrosine phosphatase 1 (Ptpmt1, Q66GT5); Phosphatidylglycerophosphatase and protein-tyrosine phosphatase 1 (Ptpmt1, Q9D622); Glycerol-3-phosphate acyltransferase; Cardiolipin synthase

Genes in the diagram
Gpam, Crls1

Metabolites
Coenzyme A; Cytidine monophosphate; Cytidine triphosphate; Dihydroxyacetone phosphate; Glycerol 3-phosphate; Hydrogen Ion; Isotetradecanoyl-CoA; LysoPA(i-14:0/0:0); NAD; NADH; Nonadecanoyl-CoA; PG(16:0/16:0); Phosphate; Pyrophosphate; Water

Reactions among these elements
1. Dihydroxyacetone phosphate + NADH => Glycerol 3-phosphate + NAD; catalyst: Glycerol-3-phosphate dehydrogenase [NAD(+)], cytoplasmic (Gpd1)
2. Isotetradecanoyl-CoA + Glycerol 3-phosphate => Coenzyme A + LysoPA(i-14:0/0:0); catalyst: Glycerol-3-phosphate acyltransferase

References
PMID 3027100, PMID 3755721, PMID 3015943, PMID 1721057, PMID 16682971, PMID 16141072